Retinol metabolism in Schleiferilactobacillus harbinensis DSM 16991
Subsystem of Lactobacillus harbinensis DSM 16991 (Tjmoutinho/Lactobacillus), a genome-scale metabolic model of Schleiferilactobacillus harbinensis DSM 16991. It holds 4 reactions and 5 genes.
The model file names no subsystems; reactions are grouped by the subsystem or pathway that their identifiers have in BiGG, VMH, KEGG or MetaCyc, so a group may be only a fragment of its pathway.

1. Palmitoyl-CoA:retinol O-acyltransferase (rxn01701_c), EC 2.3.1.76
   Palmitoyl-CoA + Retinol <-> CoA + Retinol palmitate  (cytosol)
   Genes: 1122147_._3_._peg_._292

2. Acyl-CoA:retinol O-acyltransferase (rxn06160_c), EC 2.3.1.76
   Retinol + Acyl-CoA <-> CoA + H+ + Retinyl ester  (cytosol)
   Genes: 1122147_._3_._peg_._292

3. Retinol:NAD+ oxidoreductase (rxn01530_c), EC 1.1.1.1, 1.1.1.105
   NAD + Retinol <-> NADH + H+ + Retinal  (cytosol)
   Genes: 1122147_._3_._peg_._1027 or 1122147_._3_._peg_._1358 or 1122147_._3_._peg_._1655 or 1122147_._3_._peg_._2594

4. Palmitoyl-CoA:retinol O-acyltransferase (rxn11892_c), EC 2.3.1.76
   Palmitoyl-CoA + 11-cis-Retinol <-> CoA + 11-cis-Retinyl palmitate  (cytosol)
   Genes: 1122147_._3_._peg_._292

Genes: 1122147_._3_._peg_._292, 1122147_._3_._peg_._1027, 1122147_._3_._peg_._1358, 1122147_._3_._peg_._1655, 1122147_._3_._peg_._2594